AGORA2 Kocuria palustris PEL: Glyoxylate and dicarboxylate metabolism
Organism: Kocuria palustris PEL
5 reactions and 5 genes.
Reactions are grouped by the subsystem they have in other AGORA2 strains.

1. glu-L[c]:ferredoxin oxidoreductase (transaminating) (GLFRDO), EC 1.4.7.1
   Oxidized ferredoxin + 2 L-glutamate <=> 2-Oxoglutarate + Reduced ferredoxin + L-glutamine  (cytoplasm)
   Genes: 1236550.3.1678_5.peg
   MetaNetX MNXR35431

2. Glyoxylate Oxidase (GLXO1)
   glyoxylate + H2O + NAD+ => 2 H+ + NADH + oxalate(2-)  (cytoplasm)
   Genes: g.25806.CDS.2473 or g.25806.CDS.1187 or g.25806.CDS.2517
   MetaNetX MNXR100304

3. (R,R)-tartrate carboxy-lyase (D-glycerate-forming) (TARCGLYL), EC 4.1.1.73
   H+ + L-tartrate <=> CO2 + D-glycerate  (cytoplasm)
   Genes: g.25806.CDS.2420 and g.25806.CDS.2420
   MetaNetX MNXR93735

4. tartrate dehydrogenase (TARTRDH), EC 1.1.1.93
   NAD+ + L-tartrate <=> H+ + NADH + Oxaloglycolate  (cytoplasm)
   Genes: (g.25806.CDS.2420 and g.25806.CDS.2420) or g.25806.CDS.2420
   MetaNetX MNXR93883

5. meso-Tartaric acid:NAD+ oxidoreductase (TARTRDH2), EC 1.1.1.93
   NAD+ + meso-Tartrate <=> H+ + NADH + Oxaloglycolate  (cytoplasm)
   Genes: (g.25806.CDS.2420 and g.25806.CDS.2420) or g.25806.CDS.2420
   MetaNetX MNXR7120

Genes: 1236550.3.1678_5.peg, g.25806.CDS.2473, g.25806.CDS.1187, g.25806.CDS.2517, g.25806.CDS.2420